Path2Models BMID000000142674: Butanoate metabolism
Organism: Acinetobacter baumannii TYTH-1
22 reactions and 40 genes.
The model assigns no subsystems; reactions are grouped by the KEGG pathway of their KEGG reaction, so a group may be only a fragment of its pathway. Arrows are two-way because the pipeline did not curate directions.

1. Butanoyl-CoA:oxygen 2-oxidoreductase (MNXR54960_i), EC 1.3.3.6, 1.3.8.1, 1.3.8.7, 1.3.99.-, 1.3.99.2, 1.3.99.3
   H(+) + crotonoyl-CoA(4-) + FADH2 <=> H(+) + butanoyl-CoA + FAD  (intracellular)
   Genes: M3Q_2799

2. Butanoyl-CoA:(acceptor) 2,3-oxidoreductase (MNXR410_i), EC 1.3.1.44, 1.3.8.1, 1.3.99.2
   H(+) + NADH(2-) + crotonoyl-CoA(4-) <=> butanoyl-CoA + NAD(+)  (intracellular)
   Genes: M3Q_2799

3. (S)-3-Hydroxybutanoyl-CoA:NAD+ oxidoreductase (MNXR2899_i), EC 1.1.1.157, 1.1.1.211, 1.1.1.35
   H(+) + NADH(2-) + acetoacetyl-CoA(4-) <=> (S)-3-hydroxybutanoyl-CoA(4-) + NAD(+)  (intracellular)
   Genes: M3Q_3339 or M3Q_566 or M3Q_1704 or M3Q_1749

4. (S)-3-Hydroxybutanoyl-CoA hydro-lyase (MNXR1863_i), EC 4.2.1.-, 4.2.1.116, 4.2.1.17, 4.2.1.55
   H2O + crotonoyl-CoA(4-) <=> (S)-3-hydroxybutanoyl-CoA(4-)  (intracellular)
   Genes: M3Q_1702 or M3Q_3339 or M3Q_339 or M3Q_566

5. (S)-3-Hydroxybutanoyl-CoA 3-epimerase (MNXR6494_i), EC 5.1.2.3
   (R)-3-hydroxybutanoyl-CoA(4-) <=> (S)-3-hydroxybutanoyl-CoA(4-)  (intracellular)
   Genes: M3Q_3339 or M3Q_566

6. (S)-3-Hydroxybutanoyl-CoA:NADP+ oxidoreductase (MNXR5688_i), EC 1.1.1.157, 1.1.1.35
   H(+) + acetoacetyl-CoA(4-) + NADPH <=> (S)-3-hydroxybutanoyl-CoA(4-) + NADP(+)  (intracellular)
   Genes: M3Q_1704 or M3Q_1749 or M3Q_3339 or M3Q_566

7. Succinate-semialdehyde:NADP+ oxidoreductase (MNXR4910_i), EC 1.2.1.16, 1.2.1.79
   2 H(+) + succinate(2-) + NADPH <=> 4-oxobutanoate + H2O + NADP(+)  (intracellular)
   Genes: M3Q_1052 or M3Q_13 or M3Q_1727

8. Succinate-semialdehyde:NAD+ oxidoreductase (MNXR4909_i), EC 1.2.1.16, 1.2.1.24
   2 H(+) + NADH(2-) + succinate(2-) <=> 4-oxobutanoate + H2O + NAD(+)  (intracellular)
   Genes: M3Q_1052 or M3Q_13 or M3Q_1727

9. (R)-3-Hydroxybutanoate:NAD+ oxidoreductase (MNXR943_i), EC 1.1.1.30
   (R)-3-hydroxybutanoate + NAD(+) <=> H(+) + NADH(2-) + acetoacetate  (intracellular)
   Genes: M3Q_2125

10. (S)-3-hydroxy-3-methylglutaryl-CoA acetoacetate-lyase (acetyl-CoA-forming) (MNXR2984_i), EC 4.1.3.4
   acetoacetate + acetyl-CoA(4-) <=> (3S)-3-hydroxy-3-methylglutaryl-CoA(5-)  (intracellular)
   Genes: M3Q_1763

11. succinyl-CoA:acetoacetate CoA-transferase (MNXR3946_i), EC 2.8.3.5
   acetoacetate + succinyl-CoA(5-) <=> acetoacetyl-CoA(4-) + succinate(2-)  (intracellular)
   Genes: M3Q_2120 or M3Q_2121

12. Acetyl-CoA:acetyl-CoA C-acetyltransferase (MNXR341_i), EC 2.3.1.16, 2.3.1.9
   CoA + acetoacetyl-CoA(4-) <=> 2 acetyl-CoA(4-)  (intracellular)
   Genes: M3Q_1748 or M3Q_2118 or M3Q_2505 or M3Q_3329 or M3Q_3338

13. Acetyl-CoA:formate C-acetyltransferase (MNXR4175_i), EC 1.97.1.4, 2.3.1.54
   CoA + pyruvate <=> acetyl-CoA(4-) + formate  (intracellular)
   Genes: M3Q_2086 or M3Q_2087 or M3Q_2088 or M3Q_2089 or M3Q_3186 or M3Q_3313 or M3Q_3418 or M3Q_63 or M3Q_64

14. pyruvate:ferredoxin 2-oxidoreductase (CoA-acetylating) (MNXR56605_i), EC 1.2.7.-, 1.2.7.1
   H(+) + CO(2) + reduced ferredoxin + acetyl-CoA(4-) <=> CoA + oxidized ferredoxin + pyruvate  (intracellular)
   Genes: M3Q_2086 or M3Q_2087 or M3Q_2088 or M3Q_2089 or M3Q_3186 or M3Q_3313 or M3Q_3418 or M3Q_63 or M3Q_64

15. pyruvate:pyruvate acetaldehydetransferase (decarboxylating) (MNXR392_i), EC 2.2.1.6, 4.1.3.18
   H(+) + 2 pyruvate <=> CO(2) + 2-acetyllactate  (intracellular)
   Genes: M3Q_1256 or M3Q_795 or M3Q_796

16. (R)-Malate:NAD+ oxidoreductase (decarboxylating) (MNXR3382_i), EC 1.1.1.83
   (R)-malate(2-) + NAD(+) <=> NADH(2-) + CO(2) + pyruvate  (intracellular)
   Genes: M3Q_1048

17. (R,R)-Butane-2,3-diol:NAD+ oxidoreductase (MNXR5668_i), EC 1.1.1.4
   H(+) + NADH(2-) + (R)-acetoin <=> (R,R)-butane-2,3-diol + NAD(+)  (intracellular)
   Genes: M3Q_2090 or M3Q_2091

18. (R)-Acetoin:NAD+ oxidoreductase (MNXR9072_i), EC 1.1.1.303, 1.1.1.4, 1.1.1.5
   H(+) + NADH(2-) + butane-2,3-dione <=> (R)-acetoin + NAD(+)  (intracellular)
   Genes: M3Q_2090 or M3Q_2091

19. 4-aminobutyrate transaminase (pyruvate dependent) (MNXR22781_i), EC 2.6.1.-, 2.6.1.96
   4-oxobutanoate + L-alanine zwitterion <=> 4-aminobutanoate + pyruvate  (intracellular)
   Genes: M3Q_14

20. 4-aminobutanoate:2-oxoglutarate aminotransferase (MNXR30569_i), EC 2.6.1.19
   4-oxobutanoate + L-glutamate <=> 4-aminobutanoate + 2-oxoglutarate  (intracellular)
   Genes: M3Q_14

21. Succinate:ubiquinone oxidoreductase (MNXR35686_i), EC 1.3.5.1
   succinate(2-) + Ubiquinone <=> Ubiquinol + fumarate(2-)  (intracellular)
   Genes: M3Q_3189 or M3Q_3190 or M3Q_3191 or M3Q_3192

22. R04254 (MNXR36007_i), EC 2.3.1.-
   CoA + poly(3-hydroxybutyrate) <=> (R)-3-hydroxybutanoyl-CoA(4-)  (intracellular)
   Genes: M3Q_2693